One subsystem of The Consensus Genome-Scale Metabolic Model of Yeast (hongzhonglu/digital_cell_course), a genome-scale metabolic model of Saccharomyces cerevisiae S288C: 16 reactions and 21 genes.

1. citrate to cis-aconitate(3-), cytoplasmic, EC 4.2.1.3
   citrate ⇌ cis-aconitate + H2O  (cytoplasm)
   Genes: ACO1
   Evidence: PMID 15975908

2. cis-aconitate(3-) to isocitrate, EC 4.2.1.3
   cis-aconitate + H2O ⇌ isocitrate  (cytoplasm)
   Genes: ACO1
   Evidence: PMID 15975908

3. isocitrate dehydrogenase (NADP), EC 1.1.1.42
   isocitrate + NADP(+) ⇌ 2-oxoglutarate + CO2 + NADPH  (cytoplasm)
   Genes: IDP2
   Evidence: PMID 9175438

4. fumarase, cytoplasmic, EC 4.2.1.2
   fumarate + H2O ⇌ (S)-malate  (cytoplasm)
   Genes: FUM1
   Evidence: PMID 11585823, 20231875

5. malate dehydrogenase, cytoplasmic, EC 1.1.1.37
   (S)-malate + NAD ⇌ H+ + NADH + oxaloacetate  (cytoplasm)
   Genes: MDH2
   Evidence: PMID 11914276

6. malate dehydrogenase, peroxisomal, EC 1.1.1.37
   (S)-malate + NAD ⇌ H+ + NADH + oxaloacetate  (peroxisome)
   Genes: MDH3
   Evidence: PMID 9175438

7. succinate dehydrogenase (ubiquinone-6), EC 1.3.5.1
   succinate + ubiquinone-6 ⇌ fumarate + ubiquinol-6  (mitochondrion)
   Genes: (SDH4 and SDH9 and SDH3 and SDH2) or (SDH4 and SDH3 and SDH1 and SDH2) or (SHH4 and SDH9 and SDH3 and SDH2)
   Evidence: PMID 9929002

8. fumarase, EC 4.2.1.2
   fumarate + H2O ⇌ (S)-malate  (mitochondrion)
   Genes: FUM1
   Evidence: PMID 9627400

9. malate dehydrogenase, EC 1.1.1.37
   (S)-malate + NAD ⇌ H+ + NADH + oxaloacetate  (mitochondrion)
   Genes: MDH1
   Evidence: PMID 9175438

10. citrate synthase, EC 2.3.3.1
   acetyl-CoA + H2O + oxaloacetate → citrate + CoA + H+  (mitochondrion)
   Genes: CIT1 or CIT3
   Evidence: PMID 9140965

11. citrate to cis-aconitate(3-), EC 4.2.1.3
   citrate ⇌ cis-aconitate + H2O  (mitochondrion)
   Genes: ACO1
   Evidence: PMID 21623372

12. cis-aconitate(3-) to isocitrate, EC 4.2.1.3
   cis-aconitate + H2O ⇌ isocitrate  (mitochondrion)
   Genes: ACO1
   Evidence: PMID 21623372

13. isocitrate dehydrogenase (NAD+), EC 1.1.1.41
   isocitrate + NAD → 2-oxoglutarate + CO2 + NADH  (mitochondrion)
   Genes: IDH1 and IDH2
   Evidence: PMID 1644826

14. oxoglutarate dehydrogenase (lipoamide), EC 1.2.4.2, 1.8.1.4, 2.3.1.61
   2-oxoglutarate + H+ + lipoamide → CO2 + S(8)-succinyldihydrolipoamide  (mitochondrion)
   Genes: (KGD2 and LPD1 and KGD1 and KGD4) or (KGD2 and LPD1 and KGD1)
   Evidence: PMID 10224250

15. oxoglutarate dehydrogenase (dihydrolipoamide S-succinyltransferase), EC 1.2.4.2, 1.8.1.4, 2.3.1.61
   CoA + S(8)-succinyldihydrolipoamide → dihydrolipoamide + succinyl-CoA  (mitochondrion)
   Genes: (KGD2 and LPD1 and KGD1 and KGD4) or (KGD2 and LPD1 and KGD1)
   Evidence: PMID 2178788

16. isocitrate dehydrogenase, EC 1.1.1.42
   isocitrate + NADP(+) → 2-oxoglutarate + CO2 + NADPH  (mitochondrion)
   Genes: IDP1
   Evidence: PMID 1989987, 8099357

Genes: ACO1, CIT1, CIT3, FUM1, IDH1, IDH2, IDP2, MDH1, MDH2, MDH3, KGD2, LPD1, KGD1, KGD4, SDH4, SDH9, SDH3, SDH2, SDH1, SHH4, IDP1

Subsystem: Citrate cycle (TCA cycle)